One subsystem of BiGGr 562_61705, a genome-scale metabolic model of Escherichia coli (genome 562.61705): 8 reactions and 9 genes.
The model file names no subsystems; reactions are grouped by the subsystem or pathway that their identifiers have in BiGG, VMH, KEGG or MetaCyc, so a group may be only a fragment of its pathway.

- H2O + L-histidinol(1+) + 2 NAD(1-) => 3 hydron + L-histidine zwitterion + 2 NADH(2-) in the cytosol. histidinol dehydrogenase (EC 1.1.1.23), encoded by FDFLGJJA_02807.
- ATP(4-) + D-ribofuranose 5-phosphate(2-) <=> adenosine 5'-monophosphate(2-) + hydron + 5-O-phosphonato-alpha-D-ribofuranosyl diphosphate(5-) in the cytosol. phosphoribosylpyrophosphate synthetase (EC 2.7.6.1), encoded by FDFLGJJA_01932.
- ATP(4-) + 5-O-phosphonato-alpha-D-ribofuranosyl diphosphate(5-) => diphosphate(3-) + 1-(5-phospho-beta-D-ribosyl)-ATP(6-) in the cytosol. ATP phosphoribosyltransferase (EC 2.4.2.17), encoded by FDFLGJJA_02806.
- H2O + 1-(5-phospho-beta-D-ribosyl)-ATP(6-) => hydron + diphosphate(3-) + 1-(5-phosphonato-beta-D-ribosyl)-5'-AMP(4-) in the cytosol. phosphoribosyl-ATP pyrophosphatase (EC 3.6.1.31), encoded by FDFLGJJA_02813.
- 1-(5-phospho-beta-D-ribosyl)-5-[(5-phospho-beta-D-ribosylamino)methylideneamino]imidazole-4-carboxamide(4-) <=> 5-[(5-phospho-1-deoxy-D-ribulos-1-ylimino)methylamino]-1-(5-phospho-beta-D-ribosyl)imidazole-4-carboxamide(4-) in the cytosol. 1-(5-phosphoribosyl)-5-[(5-phosphoribosylamino)methylideneamino)imidazole-4-carboxamide isomerase (EC 5.3.1.16), encoded by FDFLGJJA_02811.
- L-glutamine + 5-[(5-phospho-1-deoxy-D-ribulos-1-ylimino)methylamino]-1-(5-phospho-beta-D-ribosyl)imidazole-4-carboxamide(4-) => 5-amino-1-(5-phospho-D-ribosyl)imidazole-4-carboxamide(2-) + D-erythro-1-(imidazol-4-yl)glycerol 3-phosphate(2-) + L-glutamate(1-) + hydron in the cytosol. Imidazole-glycerol-3-phosphate synthase (EC 2.4.2.-, 4.1.3.-, 4.3.2.), encoded by FDFLGJJA_02810 and FDFLGJJA_02812.
- D-erythro-1-(imidazol-4-yl)glycerol 3-phosphate(2-) => H2O + 3-(imidazol-4-yl)-2-oxopropyl phosphate(2-) in the cytosol. imidazoleglycerol-phosphate dehydratase (EC 4.2.1.19), encoded by FDFLGJJA_02809.
- L-glutamate(1-) + 3-(imidazol-4-yl)-2-oxopropyl phosphate(2-) => 2-oxoglutarate(2-) + L-histidinol phosphate(1-) in the cytosol. histidinol-phosphate transaminase (EC 2.6.1.9), encoded by FDFLGJJA_02808.

Genes: FDFLGJJA_02806, FDFLGJJA_02807, FDFLGJJA_02809, FDFLGJJA_01932, FDFLGJJA_02813, FDFLGJJA_02811, FDFLGJJA_02808, FDFLGJJA_02810, FDFLGJJA_02812

Subsystem: Histidine metabolism